Styrene degradation - Rhizobium etli bv. mimosae IE4771
KEGG pathway rei00643
Organism: Rhizobium etli bv. mimosae IE4771 (Prokaryotes > Bacteria > Alphaproteobacteria > Rhizobium)
The steps and any description are KEGG's general ones. This genome's genes are matched to them by orthology.
Class: Metabolism > Xenobiotics biodegradation and metabolism

Reactions:
- Homogentisate => 4-Maleylacetoacetate. Homogentisate + Oxygen <=> 4-Maleylacetoacetate (R02519, EC 1.13.11.5). Catalysed by homogentisate 1,2-dioxygenase: hmgA (IE4771_CH01818).
- 4-Maleylacetoacetate <=> 4-Fumarylacetoacetate (R03181, EC 5.2.1.2). Catalysed by maleylacetoacetate isomerase: maiA-1 (IE4771_CH01820), maiA-2 (IE4771_CH02542).
- 4-Fumarylacetoacetate => Fumarate + Acetoacetate. Acetoacetate + Fumarate <=> 4-Fumarylacetoacetate + H2O (R01364, EC 3.7.1.2). Catalysed by fumarylacetoacetate (FAA) hydrolase: IE4771_CH01819.
- Lactoyl-CoA => (S)-Lactate. Lactoyl-CoA + Acetate <=> (S)-Lactate + Acetyl-CoA (R05508, EC 2.8.3.1). Catalysed by propionate CoA-transferase: IE4771_CH01787.
- Acrylonitrile => Acrylamide. Acrylamide <=> Acrylonitrile + H2O (R05379, EC 4.2.1.84). Catalysed by nitrile hydratase subunit alpha: IE4771_PE00113, nthA (IE4771_CH02949); nitrile hydratase subunit beta: IE4771_PE00114, nthB (IE4771_CH02948).
- Acrylamide => Acrylic acid. Acrylic acid + Ammonia <=> Acrylamide + H2O (R05551, EC 3.5.1.4). Catalysed by amidase: IE4771_PC00312, IE4771_PE00473, IE4771_PE00448.
- 3-Vinylcatechol => 2-Hydroxy-6-oxoocta-2,4,7-trienoate. 3-Vinylcatechol + Oxygen <=> 2-Hydroxy-6-oxoocta-2,4,7-trienoate (R05404, EC 1.13.11.2). Catalysed by catechol 2,3-dioxygenase: IE4771_PD00154, IE4771_CH02345; catechol 2,3-dioxygenase: IE4771_CH01305.
- Phenylacetonitrile => 2-Phenylacetamide. Phenylacetonitrile + H2O <=> 2-Phenylacetamide (R07854, EC 4.2.1.84). Catalysed by nitrile hydratase subunit alpha: IE4771_PE00113, nthA; nitrile hydratase subunit beta: IE4771_PE00114, nthB.
- 2-Phenylacetamide => Phenylacetic acid. 2-Phenylacetamide + H2O <=> Phenylacetic acid + Ammonia (R02540, EC 3.5.1.4). Catalysed by amidase: IE4771_PC00312, IE4771_PE00473, IE4771_PE00448.
